blankName (saracardoso/Metabolic_Models): Fatty acid desaturation (even-chain)
Organism: Homo sapiens
12 reactions and 6 genes.

1. MAR02281, EC 1.14.19.1
   H+ + myristoyl-CoA + NADPH + O2 => (9E)-tetradecenoyl-CoA + 2 H2O + NADP+  (cytosol)
   Genes: SCD or SCD5 Closed in the default model.

2. MAR02282, EC 1.14.19.1
   H+ + myristoyl-CoA + NADPH + O2 => (7Z)-tetradecenoyl-CoA + 2 H2O + NADP+  (cytosol)
   Genes: SCD or SCD5

3. MAR02284, EC 1.14.19.1
   H+ + myristoyl-CoA + NADPH + O2 => 5-tetradecenoyl-CoA + 2 H2O + NADP+  (cytosol)
   Genes: SCD or SCD5 Closed in the default model.

4. MAR02286, EC 1.14.19.1
   H+ + NADPH + O2 + palmitoyl-CoA => 2 H2O + NADP+ + palmitoleoyl-CoA  (cytosol)
   Genes: SCD or SCD5 Closed in the default model.

5. MAR02287, EC 1.14.19.1
   H+ + NADPH + O2 + palmitoyl-CoA => 7-hexadecenoyl-CoA + 2 H2O + NADP+  (cytosol)
   Genes: SCD or SCD5 Closed in the default model.

6. MAR02292, EC 1.14.19.1
   H+ + NADPH + O2 + stearoyl-CoA => (13Z)-octadecenoyl-CoA + 2 H2O + NADP+  (cytosol)
   Genes: SCD or SCD5 Closed in the default model.

7. MAR02293, EC 1.14.19.1
   H+ + NADPH + O2 + stearoyl-CoA => cis-vaccenoyl-CoA + 2 H2O + NADP+  (cytosol)
   Genes: SCD or SCD5 Closed in the default model.

8. MAR02294, EC 1.14.19.1
   H+ + NADPH + O2 + stearoyl-CoA => 2 H2O + NADP+ + oleoyl-CoA  (cytosol)
   Genes: SCD or SCD5 or FADS6 Closed in the default model.

9. MAR02359, EC 1.14.19.-
   H+ + NADPH + O2 + oleoyl-CoA => (6Z,9Z)-octadecadienoyl-CoA + 2 H2O + NADP+  (cytosol)
   Genes: FADS2 or FADS1 or FADS3 Closed in the default model.

10. MAR02295, EC 1.14.19.1
   H+ + NADPH + O2 + stearoyl-CoA => (9E)-octadecenoyl-CoA + 2 H2O + NADP+  (cytosol)
   Genes: SCD or SCD5 Closed in the default model.

11. MAR02296, EC 1.14.19.1
   H+ + NADPH + O2 + stearoyl-CoA => (7Z)-octadecenoyl-CoA + 2 H2O + NADP+  (cytosol)
   Genes: SCD or SCD5

12. MAR02365, EC 1.14.19.-
   (8Z,11Z)-eicosadienoyl-CoA + H+ + NADPH + O2 => (5Z,8Z,11Z)-eicosatrienoyl-CoA + 2 H2O + NADP+  (cytosol)
   Genes: FADS2 or FADS1 or FADS3 Closed in the default model.